bin_140 (David-Lee86/min-com-choc): formate assimilation into 5,10-methylenetetrahydrofolate
Organism: an organism or community that the file does not name
3 reactions and 7 genes.

reaction | equation | compartment | EC | gene rule | PMID
Formate:tetrahydrofolate ligase (ADP-forming) | a tetrahydrofolate + ATP + formate -> an N10-formyltetrahydrofolate + ADP + phosphate | cytosol | - | (bin_140_contig17_28002_28157_+) or (bin_140_contig17_27247_27651_+) or (bin_140_contig17_26899_27057_+) or (bin_140_contig17_27065_27205_+) or (bin_140_contig15_16739_17308_-) or (bin_140_contig15_17829_18005_-) or (bin_140_contig15_17587_17805_-) | -
methenyltetrahydrofolate cyclohydrolase | a 5,10-methenyltetrahydrofolate + H2O <-> an N10-formyltetrahydrofolate + H+ | cytosol | - | bin_140_contig15_17829_18005_- | -
methylenetetrahydrofolate dehydrogenase (NADP+) | a 5,10-methylenetetrahydrofolate + NADP+ <-> a 5,10-methenyltetrahydrofolate + NADPH | cytosol | - | bin_140_contig15_17829_18005_- | -